00650 - Butanoate metabolism in Parageobacillus thermoglucosidasius
Subsystem of Parageobacillus thermoglucosidasius NCIMB 11955 genome-scale model (HaijiaoShi/BIM), a genome-scale metabolic model of Parageobacillus thermoglucosidasius. It holds 44 reactions and 60 genes.

1. Acetyl-CoA:formate C-acetyltransferase, EC 2.3.1.54
   CoA + Pyruvate => Acetyl-CoA + Formate  (cytosol)
   Genes: G_RTMO02835 [RTMO02835] or G_RTMO02836 [RTMO02836]

2. acetaldehyde:NAD+ oxidoreductase (CoA-acetylating), EC 1.2.1.10
   CoA + NAD+ + Acetaldehyde <=> Acetyl-CoA + NADH + H+  (cytosol)
   Genes: G_RTMO01253 [RTMO01253] or G_RTMO02838 [RTMO02838] or G_RTMO03546 [RTMO03546] or G_RTMO04740 [RTMO04740] or G_RTMO01888 [RTMO01888]

3. Acetyl-CoA:acetyl-CoA C-acetyltransferase, EC 2.3.1.9
   2 Acetyl-CoA + H+ <=> CoA + Acetoacetyl-CoA  (cytosol)
   Genes: G_RTMO01628 [RTMO01628] or G_RTMO00176 [RTMO00176]

4. (S)-3-Hydroxybutanoyl-CoA:NAD+ oxidoreductase, EC 1.1.1.35
   NAD+ + (S)-3-Hydroxybutanoyl-CoA <=> Acetoacetyl-CoA + NADH + H+  (cytosol)
   Genes: G_RTMO02306 [RTMO02306]

5. (S)-3-Hydroxybutanoyl-CoA:NADP+ oxidoreductase, EC 1.1.1.157
   Acetoacetyl-CoA + NADPH + 4 H+ => 3-Hydroxybutanoyl-CoA + NADP+  (cytosol)
   Genes: G_RTMO04827 [RTMO04827] or G_RTMO02612 [RTMO02612] or G_RTMO04473 [RTMO04473] or G_RTMO01626 [RTMO01626]

6. butanoyl-CoA:acetyl-CoA C-butanoyltransferase, EC 2.3.1.9, 2.3.1.16
   Butanoyl-CoA + Acetyl-CoA <=> CoA + 3-Oxohexanoyl-CoA  (cytosol)
   Genes: G_RTMO02611 [RTMO02611] or G_RTMO00176 [RTMO00176] or G_RTMO02305 [RTMO02305] or G_RTMO01628 [RTMO01628] or G_RTMO03780 [RTMO03780]

7. (S)-hydroxyhexanoyl-CoA:NAD+ oxidoreductase, EC 1.1.1.35, 1.1.1.211
   (S)-Hydroxyhexanoyl-CoA + NAD+ <=> 3-Oxohexanoyl-CoA + NADH + H+  (cytosol)
   Genes: G_RTMO02306 [RTMO02306]

8. pyruvate:pyruvate acetaldehydetransferase (decarboxylating), EC 2.2.1.6
   2 Pyruvate + H+ => (S)-2-Acetolactate + CO2  (cytosol)
   Genes: G_RTMO02716 [RTMO02716] or G_RTMO00549 [RTMO00549] or G_RTMO02719 [RTMO02719]

9. Acetolactate to Diacetyl
   (S)-2-Acetolactate + Acceptor => CO2 + Diacetyl + Hydrogen-acceptor  (cytosol)
   Genes: G_RTMO05993 [RTMO05993]
   Note: NOTES: non-enzymatic; flavin, nicotinamide and quinone coenzymes act as acceptor

10. (R)-Acetoin:NAD+ oxidoreductase, EC 1.1.1.303
   NAD+ + (R)-Acetoin <=> NADH + H+ + Diacetyl  (cytosol)
   Genes: G_RTMO05991 [RTMO05991]
   Note: NAME: (R)-Acetoin:NAD+ oxidoreductase

11. L-aspartate 1-carboxy-lyase (beta-alanine-forming), EC 4.1.1.15, 4.1.1.11
   L-Aspartate + H+ => CO2 + beta-Alanine  (cytosol)
   Genes: G_RTMO03562 [RTMO03562] or G_RTMO04306 [RTMO04306] or G_RTMO03561 [RTMO03561]

12. beta-alanine:2-oxoglutarate aminotransferase, EC 2.6.1.19, 2.6.1.55
   2-Oxoglutarate + beta-Alanine => 3-Oxopropanoate + L-Glutamate  (cytosol)
   Genes: G_RTMO01695 [RTMO01695] or G_RTMO01698 [RTMO01698]

13. acetyl-CoA:propanoyl-CoA 2-C-acetyltransferase, EC 2.3.1.9, 2.3.1.16
   CoA + 2-Methylacetoacetyl-CoA => Acetyl-CoA + Propanoyl-CoA  (cytosol)
   Genes: G_RTMO00176 [RTMO00176] or G_RTMO02611 [RTMO02611] or G_RTMO02305 [RTMO02305] or G_RTMO03780 [RTMO03780] or G_RTMO01628 [RTMO01628]

14. butanal:NAD+ oxidoreductase (CoA-acylating), EC 1.2.1.57
   CoA + NAD+ + Butanal => Butanoyl-CoA + NADH  (cytosol)
   Genes: G_RTMO04740 [RTMO04740] or G_RTMO01253 [RTMO01253] or G_RTMO01888 [RTMO01888] or G_RTMO02838 [RTMO02838] or G_RTMO03546 [RTMO03546]

15. butanoyl-CoA:phosphate butanoyltransferase, EC 2.3.1.19
   CoA + Butanoylphosphate <=> Butanoyl-CoA + Orthophosphate  (cytosol)
   Genes: G_RTMO01155 [RTMO01155]

16. butanoyl-CoA:electron-transfer flavoprotein 2,3-oxidoreductase, EC 1.3.8.1
   Butanoyl-CoA + FAD => Crotonoyl-CoA + FADH2  (cytosol)
   Genes: G_RTMO02304 [RTMO02304] or G_RTMO01260 [RTMO01260] or G_RTMO00865 [RTMO00865] or G_RTMO01925 [RTMO01925]

17. enoyl-CoA hydratase, EC 4.2.1.17
   H2O + Crotonoyl-CoA + 3 H+ => 3-Hydroxybutanoyl-CoA  (cytosol)
   Genes: G_RTMO02614 [RTMO02614] or G_RTMO01440 [RTMO01440] or G_RTMO02615 [RTMO02615] or G_RTMO02306 [RTMO02306]

18. (S)-3-hydroxybutanoyl-CoA hydro-lyase, EC 4.2.1.17
   (S)-3-Hydroxybutanoyl-CoA <=> H2O + Crotonoyl-CoA  (cytosol)
   Genes: G_RTMO05997 [RTMO05997]
   Note: NAME: (S)-3-hydroxybutanoyl-CoA hydro-lyase

19. butanal:NADP+ oxidoreductase (CoA-acylating), EC 1.2.1.57
   CoA + Butanal + NADP+ => Butanoyl-CoA + NADPH  (cytosol)
   Genes: G_RTMO02838 [RTMO02838]

20. (S)-3-hydroxy-3-methylglutaryl-CoA acetoacetate-lyase (acetyl-CoA-forming), EC 4.1.3.4
   (S)-3-Hydroxy-3-methylglutaryl-CoA => Acetoacetate + Acetyl-CoA + H+  (cytosol)
   Genes: G_RTMO03337 [RTMO03337]

21. Acetoacetate:CoA ligase (AMP-forming), EC 6.2.1.16
   CoA + Acetoacetate + ATP + H+ => Pyrophosphate + AMP + Acetoacetyl-CoA  (cytosol)
   Genes: G_RTMO01944 [RTMO01944]

22. 4-aminobutanoate:2-oxoglutarate aminotransferase, EC 2.6.1.19
   2-Oxoglutarate + 4-Aminobutanoate => Succinate semialdehyde + L-Glutamate  (cytosol)
   Genes: G_RTMO01695 [RTMO01695] or G_RTMO01698 [RTMO01698]

23. succinate-semialdehyde:NAD+ oxidoreductase, EC 1.2.1.16, 1.2.1.24
   H2O + Succinate semialdehyde + NAD+ => Succinate + NADH + 2 H+  (cytosol)
   Genes: G_RTMO01756 [RTMO01756] or G_RTMO01696 [RTMO01696] or G_RTMO00273 [RTMO00273]

24. succinate:quinone oxidoreductase, EC 1.3.5.1
   Menaquinone + Succinate <=> Menaquinol + Fumarate  (cytosol)
   Genes: G_RTMO04978 [RTMO04978] or G_RTMO04977 [RTMO04977] or G_RTMO04976 [RTMO04976]

25. succinate-semialdehyde:NADP+ oxidoreductase, EC 1.2.1.16, 1.2.1.79
   H2O + Succinate semialdehyde + NADP+ => Succinate + NADPH + 2 H+  (cytosol)
   Genes: G_RTMO01756 [RTMO01756] or G_RTMO01696 [RTMO01696] or G_RTMO00273 [RTMO00273]

26. Butanal dehydrogenase (NADH), EC 1.1.1.-
   NADH + Butanal + H+ => 1-Butanol + NAD+  (cytosol)
   Genes: G_RTMO01107 [RTMO01107] or G_RTMO05206 [RTMO05206] or G_RTMO05835 [RTMO05835] or G_RTMO02261 [RTMO02261] or G_RTMO05629 [RTMO05629] or G_RTMO01643 [RTMO01643] or G_RTMO02259 [RTMO02259] or G_RTMO00898 [RTMO00898] or G_RTMO02260 [RTMO02260] or G_RTMO02545 [RTMO02545] or G_RTMO03137 [RTMO03137] or G_RTMO01041 [RTMO01041] or G_RTMO05158 [RTMO05158] or G_RTMO02838 [RTMO02838]

27. Butanal dehydrogenase (NADPH), EC 1.1.1.-
   NADPH + Butanal + H+ => 1-Butanol + NADP+  (cytosol)
   Genes: G_RTMO05835 [RTMO05835] or G_RTMO01107 [RTMO01107] or G_RTMO02261 [RTMO02261] or G_RTMO05629 [RTMO05629] or G_RTMO00898 [RTMO00898] or G_RTMO01041 [RTMO01041] or G_RTMO01643 [RTMO01643] or G_RTMO02259 [RTMO02259] or G_RTMO05158 [RTMO05158] or G_RTMO02260 [RTMO02260] or G_RTMO05206 [RTMO05206] or G_RTMO03137 [RTMO03137] or G_RTMO02838 [RTMO02838] or G_RTMO02545 [RTMO02545]

28. (S)-2-methylbutanoyl-CoA:acceptor 2,3-oxidoreductase, EC 1.3.8.1, 1.3.8.7, 1.3.99.12
   (S)-2-Methylbutanoyl-CoA + FAD <=> FADH2 + 3 H+ + 2-Methylbut-2-enoyl-CoA  (cytosol)
   Genes: G_RTMO01260 [RTMO01260] or G_RTMO01925 [RTMO01925]

29. (S)-3-Hydroxydodecanoyl-CoA hydro-lyase, EC 4.2.1.17, 4.2.1.74
   (S)-3-Hydroxydodecanoyl-CoA <=> H2O + 2-trans-Dodecenoyl-CoA  (cytosol)
   Genes: G_RTMO02614 [RTMO02614] or G_RTMO02615 [RTMO02615] or G_RTMO02306 [RTMO02306] or G_RTMO01440 [RTMO01440]

30. (2S,3S)-3-Hydroxy-2-methylbutanoyl-CoA hydro-liase, EC 4.2.1.17
   (2S,3S)-3-Hydroxy-2-methylbutanoyl-CoA => H2O + 2-Methylbut-2-enoyl-CoA  (cytosol)
   Genes: G_RTMO02614 [RTMO02614] or G_RTMO02615 [RTMO02615] or G_RTMO02306 [RTMO02306] or G_RTMO01440 [RTMO01440]

31. (S)-3-Hydroxyhexadecanoyl-CoA:NAD+ oxidoreductase, EC 1.1.1.35, 1.1.1.211
   (S)-3-Hydroxyhexadecanoyl-CoA + NAD+ <=> 3-Oxopalmitoyl-CoA + NADH + H+  (cytosol)
   Genes: G_RTMO02306 [RTMO02306]

32. (S)-3-Hydroxyhexadecanoyl-CoA hydro-lyase, EC 4.2.1.17, 4.2.1.74
   (S)-3-Hydroxyhexadecanoyl-CoA <=> H2O + trans-Hexadec-2-enoyl-CoA  (cytosol)
   Genes: G_RTMO01440 [RTMO01440] or G_RTMO02306 [RTMO02306] or G_RTMO02614 [RTMO02614] or G_RTMO02615 [RTMO02615]

33. (S)-3-Hydroxytetradecanoyl-CoA:NAD+ oxidoreductase, EC 1.1.1.35, 1.1.1.211
   (S)-3-Hydroxytetradecanoyl-CoA + NAD+ <=> 3-Oxotetradecanoyl-CoA + NADH + H+  (cytosol)
   Genes: G_RTMO02306 [RTMO02306]

34. (S)-3-Hydroxytetradecanoyl-CoA hydro-lyase, EC 4.2.1.17, 4.2.1.74
   (S)-3-Hydroxytetradecanoyl-CoA <=> H2O + trans-Tetradec-2-enoyl-CoA  (cytosol)
   Genes: G_RTMO02614 [RTMO02614] or G_RTMO01440 [RTMO01440] or G_RTMO02306 [RTMO02306] or G_RTMO02615 [RTMO02615]

35. (S)-3-hydroxydodecanoyl-CoA:NAD+ oxidoreductase, EC 1.1.1.35, 1.1.1.211
   (S)-3-Hydroxydodecanoyl-CoA + NAD+ <=> 3-Oxododecanoyl-CoA + NADH + H+  (cytosol)
   Genes: G_RTMO02306 [RTMO02306]

36. (S)-hydroxydecanoyl-CoA:NAD+ oxidoreductase, EC 1.1.1.35, 1.1.1.211
   (S)-Hydroxydecanoyl-CoA + NAD+ <=> 3-Oxodecanoyl-CoA + NADH + H+  (cytosol)
   Genes: G_RTMO02306 [RTMO02306]

37. (S)-Hydroxydecanoyl-CoA hydro-lyase, EC 4.2.1.17, 4.2.1.74
   (S)-Hydroxydecanoyl-CoA + 3 H+ <=> trans-Dec-2-enoyl-CoA + H2O  (cytosol)
   Genes: G_RTMO02306 [RTMO02306] or G_RTMO01440 [RTMO01440] or G_RTMO02614 [RTMO02614] or G_RTMO02615 [RTMO02615]

38. (S)-hydroxyoctanoyl-CoA:NAD+ oxidoreductase, EC 1.1.1.35, 1.1.1.211
   (S)-Hydroxyoctanoyl-CoA + NAD+ <=> 3-Oxooctanoyl-CoA + NADH + H+  (cytosol)
   Genes: G_RTMO02306 [RTMO02306]

39. (S)-Hydroxyoctanoyl-CoA hydro-lyase, EC 4.2.1.17, 4.2.1.74
   (S)-Hydroxyoctanoyl-CoA <=> H2O + trans-Oct-2-enoyl-CoA  (cytosol)
   Genes: G_RTMO02614 [RTMO02614] or G_RTMO02306 [RTMO02306] or G_RTMO02615 [RTMO02615] or G_RTMO01440 [RTMO01440]

40. (S)-Hydroxyhexanoyl-CoA hydro-lyase, EC 4.2.1.17, 4.2.1.74
   (S)-Hydroxyhexanoyl-CoA <=> H2O + trans-Hex-2-enoyl-CoA  (cytosol)
   Genes: G_RTMO01440 [RTMO01440] or G_RTMO02614 [RTMO02614] or G_RTMO02306 [RTMO02306] or G_RTMO02615 [RTMO02615]

41. pyruvate:2-oxobutanoate acetaldehydetransferase (decarboxylating), EC 2.2.1.6
   Pyruvate + 2 H+ + 2-Oxobutanoate => (S)-2-Aceto-2-hydroxybutanoate + CO2  (cytosol)
   Genes: G_RTMO00549 [RTMO00549] or G_RTMO02719 [RTMO02719] or G_RTMO02716 [RTMO02716]

42. ATP:butanoate 1-phosphotransferase, EC 2.7.2.7
   Butanoic acid + ATP <=> Butanoylphosphate + ADP  (cytosol)
   Genes: G_RTMO12345 [RTMO12345]

43. (R,R)-Butane-2,3-diol:NAD+ oxidoreductase, EC 1.1.1.4
   NAD+ + (R,R)-Butane-2,3-diol; (R,R)-2,3-Butanediol <=> NADH + H+ + (R)-Acetoin  (cytosol)
   Genes: G_RTMO05990 [RTMO05990]
   Note: NAME: (R,R)-Butane-2,3-diol:NAD+ oxidoreductase

44. Succinate dehydrogenase, EC 1.3.5.1
   Menaquinone [cytosol] + FADH2 [cytosol] + 2 H+ [extracellular space] => Menaquinol [cytosol] + FAD [cytosol] + 2 H+ [cytosol]
   Genes: G_RTMO06046 [RTMO06046]